AGORA2 Streptococcus equinus ATCC 9812, a genome-scale metabolic model of Streptococcus equinus ATCC 9812: subsystems with one or two reactions

- 2-Hydroxymuconate <-> 4-Oxalocrotonate in the cytosol. 4-oxalocrotonate tautomerase (EC 5.3.2.6), encoded by 525379.3.peg.1339.
- 2-Carboxy-2,5-dihydro-5-oxofuran-2-acetate + H+ -> 5-Oxo-4,5-dihydrofuran-2-acetate + CO2 in the cytosol. 4-carboxymuconolactone decarboxylase (EC 4.1.1.44), encoded by 525379.3.peg.1232.
Subsystem: Benzoate degradation

- acyl carrier protein + Acetyl-CoA <-> Acetyl-ACP + CoA in the cytosol. Acetyl Coenzyme A Acp Transacylase (EC 2.3.1.38), encoded by 525379.3.peg.1513 and 525379.3.peg.1518.
- acyl carrier protein + Malonyl-CoA <-> CoA + Malonyl-[acyl-carrier protein] in the cytosol. Malonyl Coenzyme A-Acp Transacylase (EC 2.3.1.85), encoded by 525379.3.peg.1515.
Subsystem: Fatty acid oxidation

- Biotinyl-5-AMP + Diphosphate -> ATP + Biotin + H+ in the cytosol. biotin-[acetyl-CoA-carboxylase] ligase, irreversible (EC 6.2.1.11, 6.3.4.9, 6.3.4.10, 6.3.4.11, 6.3.4.15), encoded by 525379.3.peg.1124.
- Holocarboxylase (biotin covalent bound to Lys residue of apoC) + ATP + Bicarbonate -> ADP + Carboxybiotin-carboxyl-carrier protein + H+ + phosphate in the cytosol. biotin-carboxyl-carrier-protein:carbon-dioxide ligase (ADP-forming), encoded by 525379.3.peg.1124 and 525379.3.peg.1510 and 525379.3.peg.1512.
Subsystem: Biotin metabolism

- Benzamide + H2O -> benzoate + Ammonium in the cytosol. Acylamide aminohydrolase (EC 3.5.1.4), encoded by 525379.3.peg.1080.
Subsystem: Aminobenzoate degradation

- 4-(cytidine 5-diphospho)-2-C-methyl-D-erythritol + ATP -> 2-phospho-4-(cytidine 5-diphospho)-2-C-methyl-D-erythritol + ADP + H+ in the cytosol. 4-(cytidine 5-diphospho)-2-C-methyl-D-erythritol kinase (EC 2.7.1.148), encoded by 525379.3.peg.1699.
- Glyceraldehyde 3-phosphate + H+ + Pyruvate -> CO2 + 1-deoxy-D-xylulose 5-phosphate in the cytosol. 1-deoxy-D-xylulose 5-phosphate synthase (EC 4.1.3.37), encoded by 525379.3.290.peg.
Subsystem: Terpenoid backbone biosynthesis

- Coproporphyrinogen III + 2 H+ + O2 -> 2 CO2 + 2 H2O + Protoporphyrinogen IX in the cytosol. Coproporphyrinogen Oxidase (O2 Required) (EC 1.3.3.3), encoded by 525379.3.peg.423.
Subsystem: Heme synthesis

- dTTP + D-Glucose 1-phosphate + H+ -> dTDP-glucose(2-) + Diphosphate in the cytosol. Glucose-1-Phosphate Thymidylyltransferase (EC 2.7.7.24), encoded by 525379.3.peg.1180.
- dTDP-glucose(2-) -> dTDP-4-dehydro-6-deoxy-alpha-D-glucose(2-) + H2O in the cytosol. DTDPglucose 4, 6-Dehydratase (EC 4.2.1.46), encoded by 525379.3.peg.1182 or 525379.3.peg.399.
Subsystem: Nucleotide sugar metabolism

- phosphate + Sucrose <-> D-Fructose + D-Glucose 1-phosphate in the cytosol. Glucosyltransferase IV, reversible (EC 2.4.1.-), encoded by 525379.3.peg.1604.
- dTDP-4-dehydro-6-deoxy-L-mannose(2-) + H+ + NADPH <-> dTDP-L-rhamnose + NADP+ in the cytosol. dTDP-4-dehydrorhamnose reductase, reversible (EC 1.1.1.133), encoded by 525379.3.peg.1281.
Subsystem: Lipopolysaccharide biosynthesis

- ATP + L-glutamate + tRNA (Glu) -> AMP + L-Glutamyl-tRNA(Glu) + Diphosphate in the cytosol. Glutamyl-tRNA synthetase (EC 6.1.1.17), encoded by 525379.3.peg.870.
Subsystem: tRNA Charging

- CO2 + H2O <-> H+ + Bicarbonate in the cytosol. Carboxylic Acid Dissociation (EC 4.2.1.1), encoded by 525379.3.peg.872.
- Hydrogen peroxide + H+ + NADH <-> 2 H2O + NAD+ in the cytosol. NADH peroxidase, encoded by 525379.3.peg.108.
Subsystem: Miscellaneous

- H2O + Isochorismate -> 2,3-Dihydro-2,3-dihydroxybenzoate + Pyruvate in the cytosol. isochorismatase (EC 3.3.2.1), encoded by 525379.3.peg.732 and 525379.3.peg.733.
Subsystem: Biosynthesis of siderophore group nonribosomal peptides

- 2-phosphonatoglycolate(3-) + H2O -> glycolate + phosphate in the cytosol. Phosphoglycolate Phosphatase (EC 3.1.3.18), encoded by 525379.3.peg.978.
Subsystem: Glyoxylate and dicarboxylate metabolism

- H2O + Diphosphate -> H+ + 2 phosphate in the cytosol. Inorganic Diphosphatase (EC 3.6.1.1), encoded by 525379.3.peg.657.
Subsystem: Oxidative phosphorylation

- L-Ribulose 5-phosphate <-> L-Xylulose 5-phosphate in the cytosol. L-ribulose-5-phosphate 3-epimerase (EC 5.1.3.22, 5.-.-.-), encoded by 525379.3.843_38.peg.
Subsystem: Pentose and glucuronate interconversions

- ATP + Lipoate <-> lipoyl-AMP(1-) + Diphosphate in the cytosol. RE1944 (EC 2.3.1.65), encoded by 525379.3.peg.1209.
Subsystem: Lipoate metabolism

- 2 H+ + 2 superoxide -> Hydrogen peroxide + O2 in the cytosol. Superoxide Dismutase (EC 1.15.1.1), encoded by 525379.3.peg.1066.
- Hydrogen peroxide + Reduced thioredoxin -> 2 H2O + Oxidized thioredoxin in the cytosol. hydrogen peroxide reductase (thioredoxin) (EC 1.11.1.7), encoded by 525379.3.peg.796.
Subsystem: ROS detoxification

- H+ + NADPH + Oxidized thioredoxin <-> NADP+ + Reduced thioredoxin in the cytosol. Thioredoxin reductase (EC 1.8.1.9), encoded by 525379.3.peg.1440 or 525379.3.peg.299.
Subsystem: Sulfur metabolism